# Metabolic pathways - Megasphaera elsdenii (part 2 of 5)
KEGG pathway med01100
Organism: Megasphaera elsdenii (Prokaryotes > Bacteria > other Bacillota > Megasphaera)
Derived from the reference map by orthology, which does not show that the pathway is active here.

[Phosphatidylethanolamine (PE) biosynthesis, PA => PS => PE (module M00093, complete in this genome)]
Step 2: CDP-diacylglycerol <=> Phosphatidylserine. CDP-diacylglycerol + L-Serine <=> CMP + Phosphatidylserine (R01800, EC 2.7.8.8). Catalysed by CDP-diacylglycerol---serine O-phosphatidyltransferase: MELS_0020.
Step 3: Phosphatidylserine <=> Phosphatidylethanolamine. Phosphatidylserine <=> Phosphatidylethanolamine + CO2 (R02055, EC 4.1.1.65). Catalysed by phosphatidylserine decarboxylase: MELS_0021.

[Arginine biosynthesis, ornithine => arginine (module M00844, complete in this genome)]
Step 1: Carbamoyl phosphate + L-Ornithine <=> L-Citrulline. Carbamoyl phosphate + L-Ornithine <=> Orthophosphate + L-Citrulline (R01398, EC 2.1.3.3). Catalysed by ornithine carbamoyltransferase: MELS_1414.
Step 2: L-Citrulline + L-Aspartate <=> N-(L-Arginino)succinate. ATP + L-Citrulline + L-Aspartate <=> AMP + Diphosphate + N-(L-Arginino)succinate (R01954, EC 6.3.4.5). Catalysed by argininosuccinate synthase: MELS_0097.
Step 3: N-(L-Arginino)succinate <=> L-Arginine + Fumarate. N-(L-Arginino)succinate <=> Fumarate + L-Arginine (R01086, EC 4.3.2.1). Catalysed by argininosuccinate lyase: MELS_0096.

[Cysteine biosynthesis, serine => cysteine (module M00021, complete in this genome)]
Step 1: L-Serine <=> O-Acetyl-L-serine. L-Serine + Acetyl-CoA <=> O-Acetyl-L-serine + CoA (R00586, EC 2.3.1.30). Catalysed by serine O-acetyltransferase: MELS_0644.
Step 2: O-Acetyl-L-serine + Hydrogen sulfide <=> L-Cysteine. O-Acetyl-L-serine + Hydrogen sulfide <=> L-Cysteine + Acetate (R00897, EC 2.5.1.47). Catalysed by cysteine synthase: MELS_0643, MELS_1718.

[Phosphate acetyltransferase-acetate kinase pathway, acetyl-CoA => acetate (module M00579, complete in this genome)]
Step 1: Acetyl-CoA <=> Acetyl phosphate. Acetyl-CoA + Orthophosphate <=> CoA + Acetyl phosphate (R00230, EC 2.3.1.8). Catalysed by phosphate acetyltransferase: MELS_0670, MELS_0889.
Step 2: Acetyl phosphate <=> Acetate. ATP + Acetate <=> ADP + Acetyl phosphate (R00315, EC 2.7.2.1). Catalysed by acetate kinase: MELS_2048.

[UDP-GlcA/GalA biosynthesis, UDP-Glc => UDP-GlcA => UDP-GalA (module M00999, complete in this genome)]
Step 1: UDP-glucose <=> UDP-glucuronate. UDP-glucose + H2O + 2 NAD+ <=> UDP-glucuronate + 2 NADH + 2 H+ (R00286, EC 1.1.1.22). Catalysed by UDPglucose 6-dehydrogenase: MELS_0819, MELS_1744.
Step 2: UDP-glucuronate <=> UDP-D-galacturonate (R01385, EC 5.1.3.6). Catalysed by UDP-glucuronate 4-epimerase: MELS_1742.

[UDP-Galf biosynthesis, UDP-Glc => UDP-Galf (module M01004, complete in this genome)]
Step 1: UDP-glucose <=> UDP-alpha-D-galactose (R00291, EC 5.1.3.2). Catalysed by UDP-glucose 4-epimerase: MELS_0200, MELS_0841, MELS_0956.
Step 2: UDP-alpha-D-galactose <=> UDP-alpha-D-galactofuranose (R00505, EC 5.4.99.9). Catalysed by UDP-galactopyranose mutase: MELS_1984.

[Cobalamin biosynthesis, anaerobic, uroporphyrinogen III => sirohydrochlorin => cobyrinate a,c-diamide (module M00924, partly present)]
Step 1: Uroporphyrinogen III <=> Precorrin 2. 2 S-Adenosyl-L-methionine + Uroporphyrinogen III <=> 2 S-Adenosyl-L-homocysteine + Precorrin 2 (R03194, EC 2.1.1.107). Catalysed by uroporphyrinogen III methyltransferase / synthase: MELS_1869.
Step 2: Precorrin 2 <=> Sirohydrochlorin. Precorrin 2 + NAD+ <=> Sirohydrochlorin + NADH + H+ (R03947, EC 1.3.1.76). Catalysed by precorrin-2 dehydrogenase: MELS_1867.
Step 3: Sirohydrochlorin <=> Cobalt-sirohydrochlorin. Sirohydrochlorin + Cobalt ion <=> Cobalt-sirohydrochlorin + 2 H+ (R05807, EC 4.99.1.3). Catalysed by sirohydrochlorin cobaltochelatase: MELS_0465.
Step 4: Cobalt-sirohydrochlorin <=> Cobalt-factor III. Cobalt-sirohydrochlorin + S-Adenosyl-L-methionine <=> Cobalt-factor III + S-Adenosyl-L-homocysteine (R05808, EC 2.1.1.151). Catalysed by precorrin-2/cobalt-factor-2 C20-methyltransferase: MELS_1541.
Step 5: Cobalt-factor III <=> Cobalt-precorrin 4. S-Adenosyl-L-methionine + Cobalt-factor III + Reduced acceptor <=> S-Adenosyl-L-homocysteine + Cobalt-precorrin 4 + Acceptor (R11580, EC 2.1.1.272). Catalysed by precorrin-3B C17-methyltransferase / cobalt-factor III methyltransferase: MELS_1568.
Step 6: Cobalt-precorrin 4 <=> Cobalt-precorrin 5A. Cobalt-precorrin 4 + S-Adenosyl-L-methionine <=> Cobalt-precorrin 5A + S-Adenosyl-L-homocysteine (R05810, EC 2.1.1.271). Catalysed by precorrin-4/cobalt-precorrin-4 C11-methyltransferase: MELS_1566.
Step 7: Cobalt-precorrin 5A <=> Cobalt-precorrin 5B. Cobalt-precorrin 5A + H2O <=> Cobalt-precorrin 5B + Acetaldehyde (R07772, EC 3.7.1.12). Catalysed by cobalt-precorrin 5A hydrolase: MELS_1567.
Step 8: Cobalt-precorrin 5B <=> Cobalt-precorrin 6. Cobalt-precorrin 5B + S-Adenosyl-L-methionine <=> Cobalt-precorrin 6 + S-Adenosyl-L-homocysteine (R07773, EC 2.1.1.195). Catalysed by cobalt-precorrin-5B (C1)-methyltransferase: MELS_1565.
Step 9: Cobalt-precorrin 6 <=> Cobalt-dihydro-precorrin 6. Cobalt-precorrin 6 + NADH + H+ <=> Cobalt-dihydro-precorrin 6 + NAD+ (R05812, EC 1.3.1.106). Catalysed by precorrin-6A/cobalt-precorrin-6A reductase: MELS_1569.
Step 10: Cobalt-dihydro-precorrin 6 <=> Cobalt-precorrin 7. Cobalt-dihydro-precorrin 6 + S-Adenosyl-L-methionine <=> Cobalt-precorrin 7 + S-Adenosyl-L-homocysteine + CO2 (R07774, EC 2.1.1.196). Catalysed by precorrin-6B C5,15-methyltransferase / cobalt-precorrin-6B C5,C15-methyltransferase: MELS_1570.
Step 11: Cobalt-precorrin 7 <=> Cobalt-precorrin 8. Cobalt-precorrin 7 + S-Adenosyl-L-methionine <=> Cobalt-precorrin 8 + S-Adenosyl-L-homocysteine (R07775, EC 2.1.1.289). Catalysed by precorrin-6B C5,15-methyltransferase / cobalt-precorrin-6B C5,C15-methyltransferase: MELS_1570.
Step 12: Cobalt-precorrin 8 <=> Cobyrinate (R05814, EC 5.4.99.60). Catalysed by precorrin-8X/cobalt-precorrin-8 methylmutase: MELS_1572.
Step 13: Cobyrinate <=> Cob(II)yrinate a,c diamide. Cobyrinate + 2 L-Glutamine + 2 ATP + 2 H2O <=> Cob(II)yrinate a,c diamide + 2 L-Glutamate + 2 ADP + 2 Orthophosphate (R05815, EC 6.3.5.11). Catalysed by cobyrinic acid a,c-diamide synthase: MELS_1571.

[De novo purine biosynthesis, PRPP + glutamine => IMP (module M00048, partly present)]
Step 1: 5-Phospho-alpha-D-ribose 1-diphosphate + L-Glutamine <=> 5-Phosphoribosylamine. 5-Phosphoribosylamine + Diphosphate + L-Glutamate <=> L-Glutamine + 5-Phospho-alpha-D-ribose 1-diphosphate + H2O (R01072, EC 2.4.2.14). Catalysed by amidophosphoribosyltransferase: MELS_1626.
Step 2: 5-Phosphoribosylamine <=> 5'-Phosphoribosylglycinamide. ATP + 5-Phosphoribosylamine + Glycine <=> ADP + Orthophosphate + 5'-Phosphoribosylglycinamide (R04144, EC 6.3.4.13). Catalysed by phosphoribosylamine---glycine ligase: MELS_1630.
Step 3: 5'-Phosphoribosylglycinamide <=> 5'-Phosphoribosyl-N-formylglycinamide. 10-Formyltetrahydrofolate + 5'-Phosphoribosylglycinamide <=> Tetrahydrofolate + 5'-Phosphoribosyl-N-formylglycinamide (R04325, EC 2.1.2.2). Catalysed by phosphoribosylglycinamide formyltransferase 1: MELS_1628.
Step 4: 5'-Phosphoribosyl-N-formylglycinamide <=> 2-(Formamido)-N1-(5'-phosphoribosyl)acetamidine. ATP + 5'-Phosphoribosyl-N-formylglycinamide + L-Glutamine + H2O <=> ADP + Orthophosphate + 2-(Formamido)-N1-(5'-phosphoribosyl)acetamidine + L-Glutamate (R04463, EC 6.3.5.3). Catalysed by phosphoribosylformylglycinamidine synthase: MELS_0569.
Step 5: 2-(Formamido)-N1-(5'-phosphoribosyl)acetamidine <=> Aminoimidazole ribotide. ATP + 2-(Formamido)-N1-(5'-phosphoribosyl)acetamidine <=> ADP + Orthophosphate + Aminoimidazole ribotide (R04208, EC 6.3.3.1). Catalysed by phosphoribosylformylglycinamidine cyclo-ligase: MELS_1627.
Step 6: Aminoimidazole ribotide <=> 5-Carboxyamino-1-(5-phospho-D-ribosyl)imidazole. Reaction R07404. No gene is listed for this step.
Step 7: 5-Carboxyamino-1-(5-phospho-D-ribosyl)imidazole <=> 1-(5-Phospho-D-ribosyl)-5-amino-4-imidazolecarboxylate (R07405, EC 5.4.99.18). Catalysed by 5-(carboxyamino)imidazole ribonucleotide mutase: MELS_1625.
Step 8: 1-(5-Phospho-D-ribosyl)-5-amino-4-imidazolecarboxylate <=> 1-(5'-Phosphoribosyl)-5-amino-4-(N-succinocarboxamide)-imidazole. ATP + 1-(5-Phospho-D-ribosyl)-5-amino-4-imidazolecarboxylate + L-Aspartate <=> ADP + Orthophosphate + 1-(5'-Phosphoribosyl)-5-amino-4-(N-succinocarboxamide)-imidazole (R04591, EC 6.3.2.6). Catalysed by phosphoribosylaminoimidazole-succinocarboxamide synthase: MELS_1593.
Step 9: 1-(5'-Phosphoribosyl)-5-amino-4-(N-succinocarboxamide)-imidazole <=> 1-(5'-Phosphoribosyl)-5-amino-4-imidazolecarboxamide. 1-(5'-Phosphoribosyl)-5-amino-4-(N-succinocarboxamide)-imidazole <=> Fumarate + 1-(5'-Phosphoribosyl)-5-amino-4-imidazolecarboxamide (R04559, EC 4.3.2.2). Catalysed by adenylosuccinate lyase: MELS_0685.
Step 10: 1-(5'-Phosphoribosyl)-5-amino-4-imidazolecarboxamide <=> 1-(5'-Phosphoribosyl)-5-formamido-4-imidazolecarboxamide. 10-Formyltetrahydrofolate + 1-(5'-Phosphoribosyl)-5-amino-4-imidazolecarboxamide <=> Tetrahydrofolate + 1-(5'-Phosphoribosyl)-5-formamido-4-imidazolecarboxamide (R04560, EC 2.1.2.3). Catalysed by phosphoribosylaminoimidazolecarboxamide formyltransferase / IMP cyclohydrolase: MELS_1037.
Step 11: 1-(5'-Phosphoribosyl)-5-formamido-4-imidazolecarboxamide <=> IMP. IMP + H2O <=> 1-(5'-Phosphoribosyl)-5-formamido-4-imidazolecarboxamide (R01127, EC 3.5.4.10). Catalysed by phosphoribosylaminoimidazolecarboxamide formyltransferase / IMP cyclohydrolase: MELS_1037.

[Reductive pentose phosphate cycle (Calvin cycle) (module M00165, partly present)]
Step 1: CO2 + D-Ribulose 1,5-bisphosphate <=> 3-Phospho-D-glycerate. Reaction R00024. No gene is listed for this step.
Step 2: 3-Phospho-D-glycerate <=> 3-Phospho-D-glyceroyl phosphate. Reaction R01512 (MELS_0871), as in step 7 of module M00001.
Step 3: 3-Phospho-D-glyceroyl phosphate <=> D-Glyceraldehyde 3-phosphate. Reaction R01061 (MELS_0868), as in step 6 of module M00001.
Step 4: D-Glyceraldehyde 3-phosphate <=> Glycerone phosphate. Reaction R01015 (MELS_0872), as in step 5 of module M00001.
Step 5: D-Glyceraldehyde 3-phosphate + Glycerone phosphate <=> D-Fructose 1,6-bisphosphate. Reaction R01068 (MELS_1854), as in step 4 of module M00001.
Step 6: D-Fructose 1,6-bisphosphate <=> D-Fructose 6-phosphate. Reaction R00762 (MELS_0907, MELS_0761), as in step 8 of module M00003.
Step 7: D-Fructose 6-phosphate + D-Glyceraldehyde 3-phosphate <=> D-Erythrose 4-phosphate + D-Xylulose 5-phosphate (R01067, EC 2.2.1.1). Catalysed by transketolase: MELS_0929, MELS_1839, MELS_1840, MELS_2166, MELS_2167.
Step 8: D-Erythrose 4-phosphate + Glycerone phosphate <=> Sedoheptulose 1,7-bisphosphate. Sedoheptulose 1,7-bisphosphate <=> Glycerone phosphate + D-Erythrose 4-phosphate (R01829, EC 4.1.2.13). Catalysed by fructose-bisphosphate aldolase, class II: MELS_1854.
Step 9: From the product of step 7: D-Erythrose 4-phosphate + D-Fructose 6-phosphate <=> Sedoheptulose 7-phosphate + D-Glyceraldehyde 3-phosphate. Reaction R08575. No gene is listed for this step.
Step 10: From the product of step 8: Sedoheptulose 1,7-bisphosphate <=> Sedoheptulose 7-phosphate. Reaction R01845. No gene is listed for this step.
Step 11: Sedoheptulose 7-phosphate + D-Glyceraldehyde 3-phosphate <=> D-Ribose 5-phosphate + D-Xylulose 5-phosphate (R01641, EC 2.2.1.1). Catalysed by transketolase: MELS_0929, MELS_1839, MELS_1840, MELS_2166, MELS_2167.
Step 12: D-Ribose 5-phosphate <=> D-Ribulose 5-phosphate (R01056, EC 5.3.1.6). Catalysed by ribose 5-phosphate isomerase B: MELS_2192.
Step 13: From the product of step 11: D-Xylulose 5-phosphate <=> D-Ribulose 5-phosphate. D-Ribulose 5-phosphate <=> D-Xylulose 5-phosphate (R01529, EC 5.1.3.1). Catalysed by ribulose-phosphate 3-epimerase: MELS_1754.
Step 14: D-Ribulose 5-phosphate <=> D-Ribulose 1,5-bisphosphate. Reaction R01523. No gene is listed for this step.

[Histidine biosynthesis, PRPP => histidine (module M00026, partly present)]
Step 1: 5-Phospho-alpha-D-ribose 1-diphosphate <=> 1-(5-Phospho-D-ribosyl)-ATP. 1-(5-Phospho-D-ribosyl)-ATP + Diphosphate <=> ATP + 5-Phospho-alpha-D-ribose 1-diphosphate (R01071, EC 2.4.2.17). Catalysed by ATP phosphoribosyltransferase: MELS_0233; ATP phosphoribosyltransferase regulatory subunit: MELS_0234.
Step 2: 1-(5-Phospho-D-ribosyl)-ATP <=> Phosphoribosyl-AMP. 1-(5-Phospho-D-ribosyl)-ATP + H2O <=> Phosphoribosyl-AMP + Diphosphate (R04035, EC 3.6.1.31). Catalysed by phosphoribosyl-AMP cyclohydrolase / phosphoribosyl-ATP pyrophosphohydrolase: MELS_0226.
Step 3: Phosphoribosyl-AMP <=> 5-(5-Phospho-D-ribosylaminoformimino)-1-(5-phosphoribosyl)-imidazole-4-carboxamide. Phosphoribosyl-AMP + H2O <=> 5-(5-Phospho-D-ribosylaminoformimino)-1-(5-phosphoribosyl)-imidazole-4-carboxamide (R04037, EC 3.5.4.19). Catalysed by phosphoribosyl-AMP cyclohydrolase / phosphoribosyl-ATP pyrophosphohydrolase: MELS_0226.
Step 4: 5-(5-Phospho-D-ribosylaminoformimino)-1-(5-phosphoribosyl)-imidazole-4-carboxamide <=> N-(5'-Phospho-D-1'-ribulosylformimino)-5-amino-1-(5''-phospho-D-ribosyl)-4-imidazolecarboxamide (R04640, EC 5.3.1.16). Catalysed by phosphoribosylformimino-5-aminoimidazole carboxamide ribotide isomerase: MELS_0228.
Step 5: N-(5'-Phospho-D-1'-ribulosylformimino)-5-amino-1-(5''-phospho-D-ribosyl)-4-imidazolecarboxamide <=> D-erythro-1-(Imidazol-4-yl)glycerol 3-phosphate. N-(5'-Phospho-D-1'-ribulosylformimino)-5-amino-1-(5''-phospho-D-ribosyl)-4-imidazolecarboxamide + L-Glutamine <=> D-erythro-1-(Imidazol-4-yl)glycerol 3-phosphate + 1-(5'-Phosphoribosyl)-5-amino-4-imidazolecarboxamide + L-Glutamate (R04558, EC 4.3.2.10). Catalysed by imidazole glycerol-phosphate synthase subunit HisF: MELS_0227; imidazole glycerol-phosphate synthase subunit HisH: MELS_0229.
Step 6: D-erythro-1-(Imidazol-4-yl)glycerol 3-phosphate <=> 3-(Imidazol-4-yl)-2-oxopropyl phosphate. D-erythro-1-(Imidazol-4-yl)glycerol 3-phosphate <=> 3-(Imidazol-4-yl)-2-oxopropyl phosphate + H2O (R03457, EC 4.2.1.19). Catalysed by imidazoleglycerol-phosphate dehydratase: MELS_0230.
Step 7: 3-(Imidazol-4-yl)-2-oxopropyl phosphate <=> L-Histidinol phosphate. L-Histidinol phosphate + 2-Oxoglutarate <=> 3-(Imidazol-4-yl)-2-oxopropyl phosphate + L-Glutamate (R03243, EC 2.6.1.9). Catalysed by histidinol-phosphate aminotransferase: MELS_0231.
Step 8: L-Histidinol phosphate <=> L-Histidinol. Reaction R03013. No gene is listed for this step.
Step 9: L-Histidinol <=> L-Histidinal. L-Histidinol + NAD+ <=> L-Histidinal + NADH + H+ (R03012, EC 1.1.1.23). Catalysed by histidinol dehydrogenase: MELS_0232.
Step 10: L-Histidinal <=> L-Histidine. L-Histidinal + H2O + NAD+ <=> L-Histidine + NADH + H+ (R01163, EC 1.1.1.23). Catalysed by histidinol dehydrogenase: MELS_0232.

[Riboflavin biosynthesis, plants and bacteria, GTP => riboflavin/FMN/FAD (module M00125, partly present)]
Step 1: GTP <=> 2,5-Diamino-6-(5-phospho-D-ribosylamino)pyrimidin-4(3H)-one. GTP + 4 H2O <=> Formate + 2,5-Diamino-6-(5-phospho-D-ribosylamino)pyrimidin-4(3H)-one + 2 Orthophosphate (R00425, EC 3.5.4.25). Catalysed by 3,4-dihydroxy 2-butanone 4-phosphate synthase / GTP cyclohydrolase II: MELS_0145.
Step 2: 2,5-Diamino-6-(5-phospho-D-ribosylamino)pyrimidin-4(3H)-one <=> 5-Amino-6-(5'-phosphoribosylamino)uracil. 2,5-Diamino-6-(5-phospho-D-ribosylamino)pyrimidin-4(3H)-one + H2O <=> 5-Amino-6-(5'-phosphoribosylamino)uracil + Ammonia (R03459, EC 3.5.4.26). Catalysed by diaminohydroxyphosphoribosylaminopyrimidine deaminase / 5-amino-6-(5-phosphoribosylamino)uracil reductase: MELS_1753.
Step 3: 5-Amino-6-(5'-phosphoribosylamino)uracil <=> 5-Amino-6-(5'-phospho-D-ribitylamino)uracil. 5-Amino-6-(5'-phospho-D-ribitylamino)uracil + NADP+ <=> 5-Amino-6-(5'-phosphoribosylamino)uracil + NADPH + H+ (R03458, EC 1.1.1.193). Catalysed by diaminohydroxyphosphoribosylaminopyrimidine deaminase / 5-amino-6-(5-phosphoribosylamino)uracil reductase: MELS_1753.
Step 4: 5-Amino-6-(5'-phospho-D-ribitylamino)uracil <=> 5-Amino-6-(1-D-ribitylamino)uracil. Reaction R07280. No gene is listed for this step.
Step 5: New starting compound: D-Ribulose 5-phosphate <=> L-3,4-Dihydroxybutan-2-one 4-phosphate. D-Ribulose 5-phosphate <=> L-3,4-Dihydroxybutan-2-one 4-phosphate + Formate (R07281, EC 4.1.99.12). Catalysed by 3,4-dihydroxy 2-butanone 4-phosphate synthase / GTP cyclohydrolase II: MELS_0145.
Step 6: 5-Amino-6-(1-D-ribitylamino)uracil + L-3,4-Dihydroxybutan-2-one 4-phosphate <=> 6,7-Dimethyl-8-(D-ribityl)lumazine. 5-Amino-6-(1-D-ribitylamino)uracil + L-3,4-Dihydroxybutan-2-one 4-phosphate <=> 6,7-Dimethyl-8-(D-ribityl)lumazine + 2 H2O + Orthophosphate (R04457, EC 2.5.1.78). Catalysed by 6,7-dimethyl-8-ribityllumazine synthase: MELS_1751.
Step 7: 6,7-Dimethyl-8-(D-ribityl)lumazine <=> Riboflavin. 2 6,7-Dimethyl-8-(D-ribityl)lumazine <=> Riboflavin + 5-Amino-6-(1-D-ribitylamino)uracil (R00066, EC 2.5.1.9). Catalysed by riboflavin synthase: MELS_1752.
Step 8: Riboflavin <=> FMN. ATP + Riboflavin <=> ADP + FMN (R00549, EC 2.7.1.26). Catalysed by riboflavin kinase / FMN adenylyltransferase: MELS_1407.
Step 9: FMN <=> FAD. ATP + FMN <=> Diphosphate + FAD (R00161, EC 2.7.7.2). Catalysed by riboflavin kinase / FMN adenylyltransferase: MELS_1407.

[KDO2-lipid A biosynthesis, Raetz pathway, LpxL-LpxM type (module M00060, partly present)]
Step 1: UDP-N-acetyl-alpha-D-glucosamine <=> UDP-3-O-(3-hydroxytetradecanoyl)-N-acetylglucosamine. (3R)-3-Hydroxytetradecanoyl-[acyl-carrier protein] + UDP-N-acetyl-alpha-D-glucosamine <=> Acyl-carrier protein + UDP-3-O-(3-hydroxytetradecanoyl)-N-acetylglucosamine (R04567, EC 2.3.1.129). Catalysed by UDP-N-acetylglucosamine acyltransferase: MELS_0093.
Step 2: UDP-3-O-(3-hydroxytetradecanoyl)-N-acetylglucosamine <=> UDP-3-O-(3-hydroxytetradecanoyl)-D-glucosamine. UDP-3-O-(3-hydroxytetradecanoyl)-N-acetylglucosamine + H2O <=> UDP-3-O-(3-hydroxytetradecanoyl)-D-glucosamine + Acetate (R04587, EC 3.5.1.108). Catalysed by UDP-3-O-[3-hydroxymyristoyl] N-acetylglucosamine deacetylase: MELS_0095.
Step 3: UDP-3-O-(3-hydroxytetradecanoyl)-D-glucosamine <=> UDP-2,3-bis(3-hydroxytetradecanoyl)glucosamine. UDP-3-O-(3-hydroxytetradecanoyl)-D-glucosamine + (3R)-3-Hydroxytetradecanoyl-[acyl-carrier protein] <=> UDP-2,3-bis(3-hydroxytetradecanoyl)glucosamine + Acyl-carrier protein (R04550, EC 2.3.1.191). Catalysed by UDP-3-O-[3-hydroxymyristoyl] glucosamine N-acyltransferase: MELS_0924.
Step 4: UDP-2,3-bis(3-hydroxytetradecanoyl)glucosamine <=> Lipid X. UDP-2,3-bis(3-hydroxytetradecanoyl)glucosamine + H2O <=> UMP + Lipid X (R04549, EC 3.6.1.54). Catalysed by UDP-2,3-diacylglucosamine hydrolase: MELS_0092.
Step 5: UDP-2,3-bis(3-hydroxytetradecanoyl)glucosamine + Lipid X <=> Lipid A disaccharide. UDP-2,3-bis(3-hydroxytetradecanoyl)glucosamine + Lipid X <=> UDP + Lipid A disaccharide (R04606, EC 2.4.1.182). Catalysed by lipid-A-disaccharide synthase: MELS_0091.
Step 6: Lipid A disaccharide <=> 2,3,2'3'-Tetrakis(3-hydroxytetradecanoyl)-D-glucosaminyl-1,6-beta-D-glucosamine 1,4'-bisphosphate. ATP + Lipid A disaccharide <=> ADP + 2,3,2'3'-Tetrakis(3-hydroxytetradecanoyl)-D-glucosaminyl-1,6-beta-D-glucosamine 1,4'-bisphosphate (R04657, EC 2.7.1.130). Catalysed by tetraacyldisaccharide 4'-kinase: MELS_0088.
Step 7: 2,3,2'3'-Tetrakis(3-hydroxytetradecanoyl)-D-glucosaminyl-1,6-beta-D-glucosamine 1,4'-bisphosphate <=> 3-Deoxy-D-manno-octulosonyl-lipid IV(A). 2,3,2'3'-Tetrakis(3-hydroxytetradecanoyl)-D-glucosaminyl-1,6-beta-D-glucosamine 1,4'-bisphosphate + CMP-3-deoxy-D-manno-octulosonate <=> 3-Deoxy-D-manno-octulosonyl-lipid IV(A) + CMP (R04658, EC 2.4.99.12). Catalysed by 3-deoxy-D-manno-octulosonic-acid transferase: MELS_0089.
Step 8: 3-Deoxy-D-manno-octulosonyl-lipid IV(A) <=> KDO2-lipid IVA. 3-Deoxy-D-manno-octulosonyl-lipid IV(A) + CMP-3-deoxy-D-manno-octulosonate <=> KDO2-lipid IVA + CMP (R05074, EC 2.4.99.13). Catalysed by 3-deoxy-D-manno-octulosonic-acid transferase: MELS_0089.
Step 9: KDO2-lipid IVA <=> Lauroyl-KDO2-lipid IV(A). Reaction R05146. No gene is listed for this step.
Step 10: Lauroyl-KDO2-lipid IV(A) <=> KDO2-lipid A. Reaction R05075. No gene is listed for this step.

[Pentose phosphate pathway (Pentose phosphate cycle) (module M00004, partly present)]
Step 1: beta-D-Glucose 6-phosphate <=> D-Glucono-1,5-lactone 6-phosphate. Reaction R02736 or R10907. No gene is listed for this step.
Step 2: D-Glucono-1,5-lactone 6-phosphate <=> 6-Phospho-D-gluconate. Reaction R02035. No gene is listed for this step.
Step 3: 6-Phospho-D-gluconate <=> D-Ribulose 5-phosphate. 6-Phospho-D-gluconate + NADP+ <=> D-Ribulose 5-phosphate + CO2 + NADPH + H+ (R01528, EC 1.1.1.44). Catalysed by 6-phosphogluconate dehydrogenase: MELS_1864. Alternatively: 6-Phospho-D-gluconate + NAD+ <=> D-Ribulose 5-phosphate + CO2 + NADH + H+ (R10221, EC 1.1.1.343). Catalysed by 6-phosphogluconate dehydrogenase: MELS_1864.
Step 4: D-Ribulose 5-phosphate <=> D-Xylulose 5-phosphate. Reaction R01529 (MELS_1754), as in step 13 of module M00165.
Step 5: From the product of step 3: D-Ribulose 5-phosphate <=> D-Ribose 5-phosphate. Reaction R01056 (MELS_2192), as in step 12 of module M00165.
Step 6: D-Ribose 5-phosphate + D-Xylulose 5-phosphate <=> Sedoheptulose 7-phosphate + D-Glyceraldehyde 3-phosphate. Reaction R01641 (MELS_0929, MELS_1839, MELS_1840, MELS_2166, MELS_2167), as in step 11 of module M00165.
Step 7: Sedoheptulose 7-phosphate + D-Glyceraldehyde 3-phosphate <=> D-Erythrose 4-phosphate + D-Fructose 6-phosphate. Reaction R08575. No gene is listed for this step.
Step 8: D-Erythrose 4-phosphate + D-Xylulose 5-phosphate <=> D-Fructose 6-phosphate + D-Glyceraldehyde 3-phosphate. Reaction R01067 (MELS_0929, MELS_1839, MELS_1840, MELS_2166, MELS_2167), as in step 7 of module M00165.
Step 9: D-Fructose 6-phosphate <=> alpha-D-Glucose 6-phosphate. Reaction R13199 (MELS_0201), as in step 2 of module M00001.
Step 10: alpha-D-Glucose 6-phosphate <=> beta-D-Glucose 6-phosphate (R02739, EC 5.3.1.9). Catalysed by glucose-6-phosphate isomerase: MELS_0201.

[Methionine biosynthesis, aspartate => homoserine => methionine (module M00017, partly present)]
Step 1: L-Aspartate <=> 4-Phospho-L-aspartate. Reaction R00480 (MELS_2095), as in step 1 of module M00527.
Step 2: 4-Phospho-L-aspartate <=> L-Aspartate 4-semialdehyde. Reaction R02291 (MELS_1018), as in step 2 of module M00527.
Step 3: L-Aspartate 4-semialdehyde <=> L-Homoserine. Reaction R01773 (MELS_0958), as in step 3 of module M00018. Alternatively: Reaction R01775 (MELS_0958), as in step 3 of module M00018.
Step 4: L-Homoserine <=> O-Succinyl-L-homoserine. Succinyl-CoA + L-Homoserine <=> CoA + O-Succinyl-L-homoserine (R01777, EC 2.3.1.46). Catalysed by homoserine O-succinyltransferase/O-acetyltransferase: MELS_2190.
Step 5: O-Succinyl-L-homoserine <=> L-Cystathionine. Reaction R03260. No gene is listed for this step.
Step 6: From the product of step 3: L-Homoserine <=> O-Phospho-L-homoserine. Reaction R01771 (MELS_0959), as in step 4 of module M00018.
Step 7: O-Phospho-L-homoserine <=> L-Cystathionine. Reaction R13363. No gene is listed for this step.
Step 8: L-Cystathionine <=> L-Homocysteine. L-Cystathionine + H2O <=> L-Homocysteine + Ammonia + Pyruvate (R01286, EC 4.4.1.13). Catalysed by cysteine-S-conjugate beta-lyase: MELS_0435, MELS_1358, MELS_1371.
Step 9: L-Homocysteine <=> L-Methionine. 5-Methyltetrahydrofolate + L-Homocysteine <=> Tetrahydrofolate + L-Methionine (R00946, EC 2.1.1.13). Catalysed by 5-methyltetrahydrofolate--homocysteine methyltransferase: MELS_1849.

[Cobalamin biosynthesis, aerobic, uroporphyrinogen III => precorrin 2 => cobyrinate a,c-diamide (module M00925, partly present)]
Step 1: Uroporphyrinogen III <=> Precorrin 2. Reaction R03194 (MELS_1869), as in step 1 of module M00924.
Step 2: Precorrin 2 <=> Precorrin 3A. S-Adenosyl-L-methionine + Precorrin 2 <=> S-Adenosyl-L-homocysteine + Precorrin 3A + H+ (R03948, EC 2.1.1.130). Catalysed by precorrin-2/cobalt-factor-2 C20-methyltransferase: MELS_1541.
Step 3: Precorrin 3A <=> Precorrin 3B. Reaction R05217. No gene is listed for this step.
Step 4: Precorrin 3B <=> Precorrin 4. S-Adenosyl-L-methionine + Precorrin 3B <=> S-Adenosyl-L-homocysteine + Precorrin 4 (R05180, EC 2.1.1.131). Catalysed by precorrin-3B C17-methyltransferase / cobalt-factor III methyltransferase: MELS_1568.
Step 5: Precorrin 4 <=> Precorrin 5. S-Adenosyl-L-methionine + Precorrin 4 <=> S-Adenosyl-L-homocysteine + Precorrin 5 (R05181, EC 2.1.1.133). Catalysed by precorrin-4/cobalt-precorrin-4 C11-methyltransferase: MELS_1566.
Step 6: Precorrin 5 <=> Precorrin 6X. Reaction R05219. No gene is listed for this step.
Step 7: Precorrin 6X <=> Precorrin 6Y. Precorrin 6Y + NADP+ <=> Precorrin 6X + NADPH + H+ (R05150, EC 1.3.1.54). Catalysed by precorrin-6A/cobalt-precorrin-6A reductase: MELS_1569.
Step 8: Precorrin 6Y <=> Precorrin 8X. 2 S-Adenosyl-L-methionine + Precorrin 6Y <=> 2 S-Adenosyl-L-homocysteine + Precorrin 8X + CO2 (R05149, EC 2.1.1.132). Catalysed by precorrin-6B C5,15-methyltransferase / cobalt-precorrin-6B C5,C15-methyltransferase: MELS_1570.
Step 9: Precorrin 8X <=> Hydrogenobyrinate (R05177, EC 5.4.99.61). Catalysed by precorrin-8X/cobalt-precorrin-8 methylmutase: MELS_1572.
Step 10: Hydrogenobyrinate <=> Hydrogenobyrinate a,c diamide. Hydrogenobyrinate + 2 L-Glutamine + 2 ATP + 2 H2O <=> Hydrogenobyrinate a,c diamide + 2 Orthophosphate + 2 L-Glutamate + 2 ADP (R05224, EC 6.3.5.9). Catalysed by cobyrinic acid a,c-diamide synthase: MELS_1571.
Step 11: Hydrogenobyrinate a,c diamide <=> Cob(II)yrinate a,c diamide. Reaction R05227. No gene is listed for this step.

[Thiamine biosynthesis, prokaryotes, AIR (+ DXP/tyrosine) => TMP/TPP (module M00127, partly present)]
Step 1: Sulfur-carrier protein <=> Adenylyl-[sulfur-carrier protein]. Sulfur-carrier protein + ATP <=> Adenylyl-[sulfur-carrier protein] + Diphosphate (R07459, EC 2.7.7.73). Catalysed by sulfur carrier protein ThiS adenylyltransferase: MELS_2199.
Step 2: Adenylyl-[sulfur-carrier protein] <=> Thiocarboxy-[sulfur-carrier protein]. Reaction R07461. No gene is listed for this step.
Step 3: New starting compound: L-Tyrosine <=> Iminoglycine. L-Tyrosine + S-Adenosyl-L-methionine + Reduced acceptor <=> Iminoglycine + 4-Cresol + 5'-Deoxyadenosine + L-Methionine + Acceptor (R10246, EC 4.1.99.19). Catalysed by 2-iminoacetate synthase: MELS_0327.
Step 4: 1-Deoxy-D-xylulose 5-phosphate + Iminoglycine + Thiocarboxy-[sulfur-carrier protein] <=> 2-[(2R,5Z)-2-Carboxy-4-methylthiazol-5(2H)-ylidene]ethyl phosphate. 1-Deoxy-D-xylulose 5-phosphate + Iminoglycine + Thiocarboxy-[sulfur-carrier protein] <=> 2-[(2R,5Z)-2-Carboxy-4-methylthiazol-5(2H)-ylidene]ethyl phosphate + Sulfur-carrier protein + 2 H2O (R10247, EC 2.8.1.10). Catalysed by thiazole synthase: MELS_0326.
Step 5: 2-[(2R,5Z)-2-Carboxy-4-methylthiazol-5(2H)-ylidene]ethyl phosphate <=> 2-(2-Carboxy-4-methylthiazol-5-yl)ethyl phosphate. Reaction R09977. No gene is listed for this step.
Step 6: New starting compound: Aminoimidazole ribotide <=> 4-Amino-2-methyl-5-(phosphooxymethyl)pyrimidine. Aminoimidazole ribotide + S-Adenosyl-L-methionine <=> 4-Amino-2-methyl-5-(phosphooxymethyl)pyrimidine + 5'-Deoxyadenosine + L-Methionine + Formate + CO (R03472, EC 4.1.99.17). Catalysed by phosphomethylpyrimidine synthase: MELS_1595.
Step 7: 4-Amino-2-methyl-5-(phosphooxymethyl)pyrimidine <=> 4-Amino-5-hydroxymethyl-2-methylpyrimidine diphosphate. Reaction R04509 (MELS_0731), as in step 3 of module M00899.
Step 8: 4-Amino-5-hydroxymethyl-2-methylpyrimidine diphosphate + 2-(2-Carboxy-4-methylthiazol-5-yl)ethyl phosphate <=> Thiamin monophosphate. 4-Amino-5-hydroxymethyl-2-methylpyrimidine diphosphate + 2-(2-Carboxy-4-methylthiazol-5-yl)ethyl phosphate <=> Thiamin monophosphate + Diphosphate + CO2 (R10712, EC 2.5.1.3). Catalysed by thiamine-phosphate pyrophosphorylase: MELS_2096.
Step 9: Thiamin monophosphate <=> Thiamin diphosphate. ATP + Thiamin monophosphate <=> ADP + Thiamin diphosphate (R00617, EC 2.7.4.16). Catalysed by thiamine-monophosphate kinase: MELS_1264.

[C5 isoprenoid biosynthesis, non-mevalonate pathway (module M00096, partly present)]
Step 1: D-Glyceraldehyde 3-phosphate + Pyruvate <=> 1-Deoxy-D-xylulose 5-phosphate. Reaction R05636. No gene is listed for this step.
Step 2: 1-Deoxy-D-xylulose 5-phosphate <=> 2-C-Methyl-D-erythritol 4-phosphate. 2-C-Methyl-D-erythritol 4-phosphate + NADP+ <=> 1-Deoxy-D-xylulose 5-phosphate + NADPH + H+ (R05688, EC 1.1.1.267). Catalysed by 1-deoxy-D-xylulose-5-phosphate reductoisomerase: MELS_1799.
Step 3: 2-C-Methyl-D-erythritol 4-phosphate <=> 4-(Cytidine 5'-diphospho)-2-C-methyl-D-erythritol. 2-C-Methyl-D-erythritol 4-phosphate + CTP <=> 4-(Cytidine 5'-diphospho)-2-C-methyl-D-erythritol + Diphosphate (R05633, EC 2.7.7.60). Catalysed by 2-C-methyl-D-erythritol 4-phosphate cytidylyltransferase / 2-C-methyl-D-erythritol 2,4-cyclodiphosphate synthase: MELS_1375.
Step 4: 4-(Cytidine 5'-diphospho)-2-C-methyl-D-erythritol <=> 2-Phospho-4-(cytidine 5'-diphospho)-2-C-methyl-D-erythritol. 4-(Cytidine 5'-diphospho)-2-C-methyl-D-erythritol + ATP <=> 2-Phospho-4-(cytidine 5'-diphospho)-2-C-methyl-D-erythritol + ADP (R05634, EC 2.7.1.148). Catalysed by 4-diphosphocytidyl-2-C-methyl-D-erythritol kinase: MELS_0104.
Step 5: 2-Phospho-4-(cytidine 5'-diphospho)-2-C-methyl-D-erythritol <=> 2-C-Methyl-D-erythritol 2,4-cyclodiphosphate. 2-Phospho-4-(cytidine 5'-diphospho)-2-C-methyl-D-erythritol <=> 2-C-Methyl-D-erythritol 2,4-cyclodiphosphate + CMP (R05637, EC 4.6.1.12). Catalysed by 2-C-methyl-D-erythritol 4-phosphate cytidylyltransferase / 2-C-methyl-D-erythritol 2,4-cyclodiphosphate synthase: MELS_1375.
Step 6: 2-C-Methyl-D-erythritol 2,4-cyclodiphosphate <=> 1-Hydroxy-2-methyl-2-butenyl 4-diphosphate. 2-C-Methyl-D-erythritol 2,4-cyclodiphosphate + 2 Reduced ferredoxin <=> 1-Hydroxy-2-methyl-2-butenyl 4-diphosphate + H2O + 2 Oxidized ferredoxin (R08689, EC 1.17.7.1). Catalysed by (E)-4-hydroxy-3-methylbut-2-enyl-diphosphate synthase: MELS_1797. Alternatively: 1-Hydroxy-2-methyl-2-butenyl 4-diphosphate + H2O + Oxidized flavodoxin <=> 2-C-Methyl-D-erythritol 2,4-cyclodiphosphate + Reduced flavodoxin (R10859, EC 1.17.7.3). Catalysed by (E)-4-hydroxy-3-methylbut-2-enyl-diphosphate synthase: MELS_1797.
Step 7: 1-Hydroxy-2-methyl-2-butenyl 4-diphosphate <=> Isopentenyl diphosphate. 1-Hydroxy-2-methyl-2-butenyl 4-diphosphate + 2 Reduced ferredoxin + 2 H+ <=> Isopentenyl diphosphate + 2 Oxidized ferredoxin + H2O (R05884, EC 1.17.7.4). Catalysed by 4-hydroxy-3-methylbut-2-en-1-yl diphosphate reductase: MELS_0946.
Step 8: Isopentenyl diphosphate <=> Dimethylallyl diphosphate. Reaction R01123. No gene is listed for this step.

[Siroheme biosynthesis, glutamyl-tRNA => siroheme (module M00846, partly present)]
Step 1: L-Glutamyl-tRNA(Glu) <=> (S)-4-Amino-5-oxopentanoate. L-Glutamyl-tRNA(Glu) + NADPH + H+ <=> (S)-4-Amino-5-oxopentanoate + tRNA(Glu) + NADP+ (R04109, EC 1.2.1.70). Catalysed by glutamyl-tRNA reductase: MELS_1871.
Step 2: (S)-4-Amino-5-oxopentanoate <=> 5-Aminolevulinate. 5-Aminolevulinate <=> (S)-4-Amino-5-oxopentanoate (R02272, EC 5.4.3.8). Catalysed by glutamate-1-semialdehyde 2,1-aminomutase: MELS_1872.
Step 3: 5-Aminolevulinate <=> Porphobilinogen. 2 5-Aminolevulinate <=> Porphobilinogen + 2 H2O (R00036, EC 4.2.1.24). Catalysed by porphobilinogen synthase: MELS_1870.
Step 4: Porphobilinogen <=> Hydroxymethylbilane. 4 Porphobilinogen + H2O <=> Hydroxymethylbilane + 4 Ammonia (R00084, EC 2.5.1.61). Catalysed by hydroxymethylbilane synthase: MELS_1868.
Step 5: Hydroxymethylbilane <=> Uroporphyrinogen III. Hydroxymethylbilane <=> Uroporphyrinogen III + H2O (R03165, EC 4.2.1.75). Catalysed by uroporphyrinogen III methyltransferase / synthase: MELS_1869.
Step 6: Uroporphyrinogen III <=> Precorrin 2. Reaction R03194 (MELS_1869), as in step 1 of module M00924.
Step 7: Precorrin 2 <=> Sirohydrochlorin. Reaction R03947 (MELS_1867), as in step 2 of module M00924.
Step 8: Sirohydrochlorin <=> Siroheme. Reaction R02864. No gene is listed for this step.

[Shikimate pathway, phosphoenolpyruvate + erythrose-4P => chorismate (module M00022, partly present)]
Step 1: Phosphoenolpyruvate + D-Erythrose 4-phosphate <=> 2-Dehydro-3-deoxy-D-arabino-heptonate 7-phosphate. Phosphoenolpyruvate + D-Erythrose 4-phosphate + H2O <=> 2-Dehydro-3-deoxy-D-arabino-heptonate 7-phosphate + Orthophosphate (R01826, EC 2.5.1.54). Catalysed by 3-deoxy-7-phosphoheptulonate synthase: MELS_0968; 3-deoxy-7-phosphoheptulonate synthase: MELS_0284.
Step 2: 2-Dehydro-3-deoxy-D-arabino-heptonate 7-phosphate <=> 3-Dehydroquinate. 2-Dehydro-3-deoxy-D-arabino-heptonate 7-phosphate <=> 3-Dehydroquinate + Orthophosphate (R03083, EC 4.2.3.4). Catalysed by 3-dehydroquinate synthase: MELS_0282.
Step 3: 3-Dehydroquinate <=> 3-Dehydroshikimate. 3-Dehydroquinate <=> 3-Dehydroshikimate + H2O (R03084, EC 4.2.1.10). Catalysed by 3-dehydroquinate dehydratase I: MELS_0275.
Step 4: 3-Dehydroshikimate <=> Shikimate. Reaction R02413. No gene is listed for this step.
Step 5: Shikimate <=> Shikimate 3-phosphate. ATP + Shikimate <=> ADP + Shikimate 3-phosphate (R02412, EC 2.7.1.71). Catalysed by shikimate kinase: MELS_0277, MELS_1876.
Step 6: Shikimate 3-phosphate <=> 5-O-(1-Carboxyvinyl)-3-phosphoshikimate. Phosphoenolpyruvate + Shikimate 3-phosphate <=> Orthophosphate + 5-O-(1-Carboxyvinyl)-3-phosphoshikimate (R03460, EC 2.5.1.19). Catalysed by 3-phosphoshikimate 1-carboxyvinyltransferase: MELS_0281.
Step 7: 5-O-(1-Carboxyvinyl)-3-phosphoshikimate <=> Chorismate. 5-O-(1-Carboxyvinyl)-3-phosphoshikimate <=> Chorismate + Orthophosphate (R01714, EC 4.2.3.5). Catalysed by chorismate synthase: MELS_0280.
